One subsystem of Brevundimonas-naejangsanensis (paromita98/RECONSTRUCTION-OF-GENOME-SCALE-METABOLIC-MODEL), a genome-scale metabolic model of Brevundimonas naejangsanensis: 25 reactions and 10 genes.

1. D-Glucose-6-phosphate phosphohydrolase, EC 3.1.3.58, 3.1.3.9
   H2O + D-glucose-6-phosphate → Phosphate + D-Glucose  (cytosol)

2. (S)-malate:NAD+ oxidoreductase, EC 1.1.1.37
   NAD + L-Malate ⇌ H+ + NADH + Oxaloacetate  (cytosol)
   Genes: NZ_CP032707_1_1046456_1045521

3. GTP:oxaloacetate carboxy-lyase (adding GTP;phosphoenolpyruvate-forming), EC 4.1.1.32
   Oxaloacetate + GTP → CO2 + Phosphoenolpyruvate + GDP  (cytosol)
   Genes: NZ_CP032707_1_2169602_2171401

4. 2-phospho-D-glycerate hydro-lyase (phosphoenolpyruvate-forming), EC 4.2.1.11
   2-Phospho-D-glycerate ⇌ H2O + Phosphoenolpyruvate  (cytosol)
   Genes: NZ_CP032707_1_2659360_2658086

5. ITP:oxaloacetate carboxy-lyase (adding ITP; phosphoenolpyruvate-forming), EC 4.1.1.32
   Oxaloacetate + ITP → CO2 + Phosphoenolpyruvate + IDP  (cytosol)
   Genes: NZ_CP032707_1_2169602_2171401

6. Pyruvate:carbon-dioxide ligase (ADP-forming), EC 6.4.1.1
   Pyruvate + ATP + H2CO3 → Phosphate + H+ + ADP + Oxaloacetate  (cytosol)

7. D-Fructose-1,6-bisphosphate 1-phosphohydrolase, EC 3.1.3.11
   H2O + D-fructose-1,6-bisphosphate → Phosphate + D-fructose-6-phosphate  (cytosol)
   Genes: NZ_CP032707_1_430754_429840

8. D-glucose-6-phosphate aldose-ketose-isomerase, EC 5.3.1.9
   D-glucose-6-phosphate ⇌ D-fructose-6-phosphate  (cytosol)
   Genes: NZ_CP032707_1_1028487_1030004

9. beta-D-Glucose 6-phosphate ketol-isomerase, EC 5.3.1.9
   beta-D-Glucose 6-phosphate ⇌ D-fructose-6-phosphate  (cytosol)
   Genes: NZ_CP032707_1_1028487_1030004

10. D-fructose-1,6-bisphosphate D-glyceraldehyde-3-phosphate-lyase (glycerone-phosphate-forming), EC 4.1.2.13, 4.1.2.7
   D-fructose-1,6-bisphosphate ⇌ Glycerone-phosphate + Glyceraldehyde3-phosphate  (cytosol)

11. D-glyceraldehyde-3-phosphate aldose-ketose-isomerase, EC 5.3.1.1
   Glyceraldehyde3-phosphate ⇌ Glycerone-phosphate  (cytosol)
   Genes: NZ_CP032707_1_2835599_2834871 or NZ_CP032707_1_2853729_2853064

12. Sedoheptulose 1,7-bisphosphate D-glyceraldehyde-3-phosphate-lyase, EC 4.1.2.13, 4.1.2.7
   Sedoheptulose 1,7-bisphosphate ⇌ Glycerone-phosphate + D-Erythrose4-phosphate  (cytosol)

13. D-Fructose 1-phosphate D-glyceraldehyde-3-phosphate-lyase, EC 4.1.2.13, 4.1.2.7
   D-fructose-1-phosphate ⇌ Glycerone-phosphate + D-Glyceraldehyde  (cytosol)

14. beta-D-fructose-1,6-bisphosphate D-glyceraldehyde-3-phosphate-lyase (glycerone-phosphate-forming), EC 4.1.2.13, 4.1.2.7
   1,6-di-O-phosphonato-beta-D-fructofuranose ⇌ Glycerone-phosphate + Glyceraldehyde3-phosphate  (cytosol)

15. D-Glyceraldehyde-3-phosphate:NAD+ oxidoreductase(phosphorylating), EC 1.2.1.12
   Phosphate + NAD + Glyceraldehyde3-phosphate ⇌ H+ + NADH + 1,3-Bisphospho-D-glycerate  (cytosol)
   Genes: NZ_CP032707_1_1816920_1815919

16. ATP:3-phospho-D-glycerate 1-phosphotransferase, EC 2.7.2.3
   ATP + 3-Phosphoglycerate ⇌ ADP + 1,3-Bisphospho-D-glycerate  (cytosol)
   Genes: NZ_CP032707_1_1815306_1814122

17. 2,3-bisphospho-D-glycerate 2-phosphohydrolase, EC 5.4.2.11, 3.1.3.13
   H2O + DPG → Phosphate + 2 H+ + 3-Phosphoglycerate  (cytosol)
   Genes: NZ_CP032707_1_951244_950531

18. 2-Phospho-D-glycerate 2,3-phosphomutase, EC 5.4.2.11, 3.1.3.13
   2-Phospho-D-glycerate ⇌ 3-Phosphoglycerate  (cytosol)
   Genes: NZ_CP032707_1_951244_950531

19. alpha-D-Glucose 6-phosphate ketol-isomerase, EC 5.3.1.9
   D-glucose-6-phosphate ⇌ beta-D-Glucose 6-phosphate  (cytosol)
   Genes: NZ_CP032707_1_1028487_1030004

20. D-Glucose-6-phosphate phosphohydrolase, EC 3.1.3.58, 3.1.3.9
   H2O + beta-D-Glucose 6-phosphate → Phosphate + beta-D-Glucose  (cytosol)

21. 3-Phospho-D-erythronate hydro-lyase, EC 4.2.1.11
   3-Phospho-D-erythronate ⇌ H2O + Phosphoenol-4-deoxy-3-tetrulosonate  (cytosol)
   Genes: NZ_CP032707_1_2659360_2658086

22. alpha-D-Glucose 6-phosphate phosphohydrolase, EC 3.1.3.58, 3.1.3.9
   H2O + 6-O-phosphonato-alpha-D-glucopyranose → Phosphate + ALPHA-D-GLUCOSE  (cytosol)

23. alpha-D-Glucose 6-phosphate ketol-isomerase, EC 5.3.1.9
   6-O-phosphonato-alpha-D-glucopyranose ⇌ 6-O-phosphonato-beta-D-fructofuranose  (cytosol)
   Genes: NZ_CP032707_1_1028487_1030004

24. beta-D-Fructose 1,6-bisphosphate 1-phosphohydrolase, EC 3.1.3.11
   H2O + 1,6-di-O-phosphonato-beta-D-fructofuranose → Phosphate + 6-O-phosphonato-beta-D-fructofuranose  (cytosol)
   Genes: NZ_CP032707_1_430754_429840

25. Fructose-bisphosphatase, EC 3.1.3.11
   H2O + 1,6-di-O-phosphonato-beta-D-fructofuranose → Phosphate + D-fructose-6-phosphate  (cytosol)
   Genes: NZ_CP032707_1_430754_429840

Subsystem: gluconeogenesis III